A KEGG organism pathway
Organism: Cyclopterus lumpus (lumpfish) (Eukaryotes > Animals > Fishes > other Teleostei) (part 4 of 12)
The steps and any description are KEGG's general ones. This genome's genes are matched to them by orthology.

Reaction sequence 45
2. 1-Phosphatidyl-1D-myo-inositol 4-phosphate <=> 1-Phosphatidyl-D-myo-inositol 4,5-bisphosphate. ATP + 1-Phosphatidyl-1D-myo-inositol 4-phosphate <=> ADP + 1-Phosphatidyl-D-myo-inositol 4,5-bisphosphate (R03469, EC 2.7.1.68). Catalysed by 1-phosphatidylinositol-4-phosphate 5-kinase: pip5k1ca (117729209), pip5k1bb (117736088), 117738890, pip5k1ba (117740385), 117745114, 117746485; phosphatidylinositol-4-phosphate 5-kinase-like protein 1: 117736965, pip5kl1 (117740978).
3. 1-Phosphatidyl-D-myo-inositol 4,5-bisphosphate <=> D-myo-Inositol 1,4,5-trisphosphate. 1-Phosphatidyl-D-myo-inositol 4,5-bisphosphate + H2O <=> D-myo-Inositol 1,4,5-trisphosphate + 1,2-Diacyl-sn-glycerol (R03435, EC 3.1.4.11). Catalysed by phosphatidylinositol phospholipase C, gamma-1: 117729444, plcg1 (117733717); phosphatidylinositol phospholipase C, delta: plcd3a (117735628), plcd4a (117740557), 117747077, 117748676, plcd1a (117749665), plcd4b (117750156); phosphatidylinositol phospholipase C, beta: plcb2 (117725449), 117727266, 117727721, 117743988, plcb3 (117748011); phosphatidylinositol phospholipase C, gamma-2: plcg2 (117731905); phosphatidylinositol phospholipase C, epsilon: plce1 (117749046); phosphatidylinositol phospholipase C, zeta: 117732410; phosphatidylinositol phospholipase C, eta: plch2b (117730496), 117734015, plch1 (117741143).
4. D-myo-Inositol 1,4,5-trisphosphate <=> 1D-myo-Inositol 1,3,4,5-tetrakisphosphate. ATP + D-myo-Inositol 1,4,5-trisphosphate <=> ADP + 1D-myo-Inositol 1,3,4,5-tetrakisphosphate (R03433, EC 2.7.1.127). Catalysed by 1D-myo-inositol-triphosphate 3-kinase: itpkb (117727496), itpkcb (117741358), itpkca (117743027), itpka (117751154).

Reaction sequence 46
1. 1D-myo-Inositol 1,3,4,5-tetrakisphosphate <=> 1D-myo-Inositol 1,3,4-trisphosphate. 1D-myo-Inositol 1,3,4,5-tetrakisphosphate + H2O <=> 1D-myo-Inositol 1,3,4-trisphosphate + Orthophosphate (R03430, EC 3.1.3.56). Catalysed by inositol polyphosphate 5-phosphatase INPP5A: inpp5l (117736764), inpp5a (117743862); inositol polyphosphate 5-phosphatase INPP5J/K: inpp5jb (117736709), inpp5ja (117740329), inpp5ka (117741121), inpp5kb (117742921).
2. 1D-myo-Inositol 1,3,4-trisphosphate <=> D-myo-Inositol 3,4-bisphosphate. 1D-myo-Inositol 1,3,4-trisphosphate + H2O <=> D-myo-Inositol 3,4-bisphosphate + Orthophosphate (R03427, EC 3.1.3.57). Catalysed by inositol polyphosphate 1-phosphatase: inpp1 (117730966).
3. D-myo-Inositol 3,4-bisphosphate <=> 1D-myo-Inositol 3-phosphate. D-myo-Inositol 3,4-bisphosphate + H2O <=> 1D-myo-Inositol 3-phosphate + Orthophosphate (R04372, EC 3.1.3.66). Catalysed by inositol polyphosphate-4-phosphatase: inpp4b (117731505), 117740797, 117748096, inpp4aa (117750846).
4. 1D-myo-Inositol 3-phosphate <=> myo-Inositol. 1D-myo-Inositol 3-phosphate + H2O <=> myo-Inositol + Orthophosphate (R01187, EC 3.1.3.25). Catalysed by myo-inositol-1(or 4)-monophosphatase: impa1 (117746145), 117749606, 117749647.

Reaction sequence 47
1. L-Tryptophan <=> 5-Hydroxy-L-tryptophan. Tetrahydrobiopterin + L-Tryptophan + Oxygen <=> 5-Hydroxy-L-tryptophan + Dihydrobiopterin + H2O (R01814, EC 1.14.16.4). Catalysed by tryptophan 5-monooxygenase: tph2 (117732252), tph1a (117732472).
2. 5-Hydroxy-L-tryptophan <=> Serotonin. 5-Hydroxy-L-tryptophan <=> Serotonin + CO2 (R02701, EC 4.1.1.28). Catalysed by aromatic-L-amino-acid/L-tryptophan decarboxylase: 117745294, 117745295, 117745296, 117745331.
3. Serotonin <=> N-Acetylserotonin. Acetyl-CoA + Serotonin <=> CoA + N-Acetylserotonin (R02911, EC 2.3.1.87). Catalysed by arylalkylamine N-acetyltransferase: aanat2 (117734499), 117735083, aanat1 (117738296).
4. N-Acetylserotonin <=> Melatonin. S-Adenosyl-L-methionine + N-Acetylserotonin <=> S-Adenosyl-L-homocysteine + Melatonin (R03130, EC 2.1.1.4). Catalysed by acetylserotonin O-methyltransferase: asmt (117750757), asmt2 (117751204).

Reaction sequence 48 (genes listed for only part of it)
1. L-Histidine <=> Urocanate. L-Histidine <=> Urocanate + Ammonia (R01168, EC 4.3.1.3). Catalysed by histidine ammonia-lyase: hal (117732811).
2. Urocanate <=> 4-Imidazolone-5-propanoate. 4-Imidazolone-5-propanoate <=> Urocanate + H2O (R02914, EC 4.2.1.49). Catalysed by urocanate hydratase: uroc1 (117731026).
3. 4-Imidazolone-5-propanoate <=> N-Formimino-L-glutamate. 4-Imidazolone-5-propanoate + H2O <=> N-Formimino-L-glutamate (R02288, EC 3.5.2.7). Catalysed by imidazolonepropionase: amdhd1 (117726313).
4. N-Formimino-L-glutamate <=> N-Formyl-L-glutamate. Reaction R02286. No gene is listed for this step.
5. N-Formyl-L-glutamate <=> L-Glutamate. Reaction R00525. No gene is listed for this step.
Alternative to steps 4-5: N-Formimino-L-glutamate <=> L-Glutamate. 5-Formiminotetrahydrofolate + L-Glutamate <=> Tetrahydrofolate + N-Formimino-L-glutamate (R02287, EC 2.1.2.5). Catalysed by glutamate formiminotransferase / formiminotetrahydrofolate cyclodeaminase: ftcd (117745277).

Reaction sequence 49
1. Glycine + Lipoylprotein <=> [Protein]-S8-aminomethyldihydrolipoyllysine + CO2 (R03425, EC 1.4.4.2). Catalysed by glycine cleavage system P protein (glycine dehydrogenase): gldc (117736955).
2. [Protein]-S8-aminomethyldihydrolipoyllysine + Tetrahydrofolate <=> Dihydrolipoylprotein + 5,10-Methylenetetrahydrofolate + Ammonia (R04125, EC 2.1.2.10). Catalysed by glycine cleavage system T protein (aminomethyltransferase): amt (117733518).
3. Dihydrolipoylprotein <=> Lipoylprotein. Dihydrolipoylprotein + NAD+ <=> Lipoylprotein + NADH + H+ (R03815, EC 1.8.1.4). Catalysed by dihydrolipoyl dehydrogenase: dldh.
4. From the substrate of step 2: Glycine + Tetrahydrofolate <=> Ammonia + 5,10-Methylenetetrahydrofolate. Glycine + Tetrahydrofolate + NAD+ <=> 5,10-Methylenetetrahydrofolate + Ammonia + CO2 + NADH + H+ (R01221, EC 1.4.1.27). Catalysed by glycine cleavage system P protein (glycine dehydrogenase): gldc; dihydrolipoyl dehydrogenase: dldh; glycine cleavage system T protein (aminomethyltransferase): amt; glycine cleavage system H protein: gcshb (117726560), gcsha (117732238).

Reaction sequence 50
1. D-Galactose <=> alpha-D-Galactose (R10619, EC 5.1.3.3). Catalysed by aldose 1-epimerase: galm (117744210).
2. alpha-D-Galactose <=> alpha-D-Galactose 1-phosphate. ATP + alpha-D-Galactose <=> ADP + alpha-D-Galactose 1-phosphate (R01092, EC 2.7.1.6). Catalysed by galactokinase: galk1 (117748572).
3. alpha-D-Galactose 1-phosphate + UDP-glucose <=> UDP-alpha-D-galactose + D-Glucose 1-phosphate. UDP-glucose + alpha-D-Galactose 1-phosphate <=> D-Glucose 1-phosphate + UDP-alpha-D-galactose (R00955, EC 2.7.7.12). Catalysed by UDPglucose--hexose-1-phosphate uridylyltransferase: galt (117740321).
4. UDP-alpha-D-galactose <=> UDP-glucose. UDP-glucose <=> UDP-alpha-D-galactose (R00291, EC 5.1.3.2). Catalysed by UDP-glucose 4-epimerase: gale (117725450).

Reaction sequence 51
1. N-Acylsphingosine <=> Galactosylceramide. UDP-alpha-D-galactose + N-Acylsphingosine <=> UDP + Galactosylceramide (R01500, EC 2.4.1.47). Catalysed by ceramide galactosyltransferase: ugt8 (117739477).
2. Galactosylceramide <=> Sulfatide. 3'-Phosphoadenylyl sulfate + Galactosylceramide <=> Adenosine 3',5'-bisphosphate + Sulfatide (R04017, EC 2.8.2.11). Catalysed by galactosylceramide sulfotransferase: gal3st1a (117736663), 117739520, gal3st1b (117740290).
3. New starting compound: 1-Alkyl-2-acylglycerol <=> Galactosyl-1-alkyl-2-acylglycerol. 1-Alkyl-2-acylglycerol + UDP-alpha-D-galactose <=> Galactosyl-1-alkyl-2-acylglycerol + UDP (R10804, EC 2.4.1.47). Catalysed by ceramide galactosyltransferase: ugt8.
4. Galactosyl-1-alkyl-2-acylglycerol <=> Seminolipid. 3'-Phosphoadenylyl sulfate + Galactosyl-1-alkyl-2-acylglycerol <=> Adenosine 3',5'-bisphosphate + Seminolipid (R10805, EC 2.8.2.11). Catalysed by galactosylceramide sulfotransferase: gal3st1a, 117739520, gal3st1b.

Reaction sequence 52 (genes listed for only part of it)
1. Dermatan sulfate <=> (GalNAc)2 (GlcA)1 (LIdoA)1 (S)3. Reaction R07820. No gene is listed for this step.
2. (GalNAc)2 (GlcA)1 (LIdoA)1 (S)3 <=> (GalNAc)2 (GlcA)1 (LIdoA)1 (S)2. G13041 + H2O <=> G13042 + Sulfate (R07821, EC 3.1.6.13). Catalysed by iduronate 2-sulfatase: ids.
3. (GalNAc)2 (GlcA)1 (LIdoA)1 (S)2 <=> (GalNAc)2 (GlcA)1 (S)2. G13042 + H2O <=> G12336 + L-Iduronic acid (R07822, EC 3.2.1.76). Catalysed by L-iduronidase: idua.
4. (GalNAc)2 (GlcA)1 (S)2 <=> (GalNAc)2 (GlcA)1 (S)1. G12336 + H2O <=> G13043 + Sulfate (R07823, EC 3.1.6.12). Catalysed by arylsulfatase B: 117740681.
5. (GalNAc)2 (GlcA)1 (S)1 <=> DWA-2. G13043 + H2O <=> DWA-2 + N-Acetylgalactosamine (R07824, EC 3.2.1.35). Catalysed by hyaluronoglucosaminidase: 117726327, hyal1 (117731326), hyal2b (117731371), hyal2a (117731471), 117731937, 117732368, 117732539, hyal6 (117732558), hyal4 (117732566), hyal3 (117733516), si:dkey-72l14.3 (117733734).

Reaction sequence 53
1. Acetyl-CoA <=> Malonyl-CoA. ATP + Acetyl-CoA + HCO3- <=> ADP + Orthophosphate + Malonyl-CoA (R00742, EC 6.4.1.2). Catalysed by acetyl-CoA carboxylase / biotin carboxylase 2: acacb (117736297); acetyl-CoA carboxylase / biotin carboxylase 1: acaca (117742271).
2. Malonyl-CoA <=> Malonyl-[acyl-carrier protein]. Malonyl-CoA + Acyl-carrier protein <=> CoA + Malonyl-[acyl-carrier protein] (R01626, EC 2.3.1.39, 2.3.1.85). Catalysed by [acyl-carrier-protein] S-malonyltransferase: mcat (117726443); fatty acid synthase, animal type: fasn.
3. From the substrate of step 1: Acetyl-CoA <=> Acetyl-[acyl-carrier protein]. Acetyl-CoA + Acyl-carrier protein <=> CoA + Acetyl-[acyl-carrier protein] (R01624, EC 2.3.1.85). Catalysed by fatty acid synthase, animal type: fasn.
4. Acetyl-[acyl-carrier protein] + Malonyl-[acyl-carrier protein] <=> Acetoacetyl-[acp]. Reaction R04355 (fasn, oxsm), as in step 1 of reaction sequence 1.

Reaction sequence 54
1. sn-Glycerol 3-phosphate <=> 1-Acyl-sn-glycerol 3-phosphate. sn-Glycerol 3-phosphate + Acyl-CoA <=> 1-Acyl-sn-glycerol 3-phosphate + CoA (R00851, EC 2.3.1.15). Catalysed by glycerol-3-phosphate O-acyltransferase 1/2: gpat2 (117736138), gpam (117748498); glycerol-3-phosphate O-acyltransferase 3/4: 117736762, agpat9l (117736972), 117740259.
2. 1-Acyl-sn-glycerol 3-phosphate <=> Phosphatidate. Phosphatidate + CoA <=> 1-Acyl-sn-glycerol 3-phosphate + Acyl-CoA (R02241, EC 2.3.1.51). Catalysed by lysophosphatidate acyltransferase: agpat2 (117740318); lysocardiolipin and lysophospholipid acyltransferase: lclat1 (117725159); lysophospholipid acyltransferase 1/2: mboat2b (117727128), mboat1 (117745177), mboat2a (117751641); lysophosphatidic acid acyltransferase / lysophosphatidylinositol acyltransferase: 117744298, agpat3 (117750247); lysophosphatidiate acyltransferase: agpat5 (117743634).
3. Phosphatidate <=> 1,2-Diacyl-sn-glycerol. Phosphatidate + H2O <=> 1,2-Diacyl-sn-glycerol + Orthophosphate (R02239, EC 3.1.3.4). Catalysed by phospholipid phosphatase: plpp3 (117729208), plpp2b (117730172), 117733317, ppap2d (117735318), 117736666, plpp1a (117740340), 117746779, plpp2a (117751333); phosphatidate phosphatase LPIN: 117727217, lpin1 (117727732), 117730772, lpin2 (117745945), 117749765.
4. 1,2-Diacyl-sn-glycerol <=> Triacylglycerol. Triacylglycerol + CoA <=> 1,2-Diacyl-sn-glycerol + Acyl-CoA (R02251, EC 2.3.1.20). Catalysed by diacylglycerol O-acyltransferase 1: dgat1a (117738578), dgat1b (117745614); diacylglycerol O-acyltransferase 2: dgat2 (117742639), mogat3b (117742871).

Reaction sequence 55
1. D-Fructose 6-phosphate <=> D-Glucosamine 6-phosphate. L-Glutamine + D-Fructose 6-phosphate <=> L-Glutamate + D-Glucosamine 6-phosphate (R00768, EC 2.6.1.16). Catalysed by glutamine---fructose-6-phosphate transaminase (isomerizing): gfpt1 (117736359), gfpt2 (117737682).
2. D-Glucosamine 6-phosphate <=> N-Acetyl-D-glucosamine 6-phosphate. Acetyl-CoA + D-Glucosamine 6-phosphate <=> CoA + N-Acetyl-D-glucosamine 6-phosphate (R02058, EC 2.3.1.4). Catalysed by glucosamine-phosphate N-acetyltransferase: gnpnat1 (117749061).
3. N-Acetyl-D-glucosamine 6-phosphate <=> N-Acetyl-alpha-D-glucosamine 1-phosphate (R08193, EC 5.4.2.3). Catalysed by phosphoacetylglucosamine mutase: pgm3 (117727758).
4. N-Acetyl-alpha-D-glucosamine 1-phosphate <=> UDP-N-acetyl-alpha-D-glucosamine. UTP + N-Acetyl-alpha-D-glucosamine 1-phosphate <=> Diphosphate + UDP-N-acetyl-alpha-D-glucosamine (R00416, EC 2.7.7.23). Catalysed by UDP-N-acetylglucosamine/UDP-N-acetylgalactosamine diphosphorylase: uap1 (117729157), uap1l1 (117740753).

Reaction sequence 56
1. L-Ornithine <=> L-Glutamate 5-semialdehyde. L-Ornithine + 2-Oxoglutarate <=> L-Glutamate 5-semialdehyde + L-Glutamate (R00667, EC 2.6.1.13). Catalysed by ornithine--oxo-acid transaminase: oat (117748767).
2. L-Glutamate 5-semialdehyde <=> (S)-1-Pyrroline-5-carboxylate. L-Glutamate 5-semialdehyde <=> (S)-1-Pyrroline-5-carboxylate + H2O (R03314). Non-enzymatic.
3. (S)-1-Pyrroline-5-carboxylate <=> L-Proline. L-Proline + NAD+ <=> (S)-1-Pyrroline-5-carboxylate + NADH + H+ (R01248, EC 1.5.1.2). Catalysed by pyrroline-5-carboxylate reductase: pycr3 (117729498), pycr1a (117735356), pycr1b (117735647). Alternatively: L-Proline + NADP+ <=> (S)-1-Pyrroline-5-carboxylate + NADPH + H+ (R01251, EC 1.5.1.2). Catalysed by pyrroline-5-carboxylate reductase: pycr3, pycr1a, pycr1b.
4. L-Proline <=> (S)-1-Pyrroline-5-carboxylate. L-Proline + Quinone <=> (S)-1-Pyrroline-5-carboxylate + Hydroquinone (R01253, EC 1.5.5.2). Catalysed by proline dehydrogenase: prodhb (117736775), prodha (117740254).

Reaction sequence 57
1. C22970 <=> C22971. C22970 + H2O <=> C22971 + Hexadecanoic acid (R13398, EC 3.-.-.-). Catalysed by GPI inositol-deacylase: pgap1 (117750261).
2. C22971 <=> C22963. C22971 + H2O <=> C22963 + Ethanolamine phosphate (R13399, EC 3.1.-.-). Catalysed by ethanolamine phosphate phosphodiesterase: mppe1 (117747014).
3. C22963 <=> C22964. C22963 + H2O <=> C22964 + Unsaturated fatty acid (R13394, EC 3.1.1.-). Catalysed by post-GPI attachment to proteins factor 3: pgap3 (117749030).
4. C22964 <=> C22965. C22964 + Stearoyl-CoA <=> C22965 + CoA (R13396, EC 2.3.1.-). Catalysed by post-GPI attachment to proteins factor 2: 117741585, pgap2 (117742608).

Reaction sequence 58 (genes listed for only part of it)
1. Pregnenolone <=> 17alpha-Hydroxypregnenolone. Reaction R03783. No gene is listed for this step.
2. 17alpha-Hydroxypregnenolone <=> Dehydroepiandrosterone. Reaction R08517. No gene is listed for this step.
3. Dehydroepiandrosterone <=> Androstenedione. Dehydroepiandrosterone + NAD+ <=> Androstenedione + NADH + H+ (R01837, EC 1.1.1.145, 5.3.3.1). Catalysed by 3beta-hydroxy-Delta5-steroid dehydrogenase / steroid Delta-isomerase: hsd3b1.
4. Androstenedione <=> Testosterone. Testosterone + NAD+ <=> Androstenedione + NADH + H+ (R01836, EC 1.1.1.239). Catalysed by 17beta-estradiol 17-dehydrogenase / 3alpha(17beta)-hydroxysteroid dehydrogenase (NAD+) / 3-oxoacyl-[acyl-carrier protein] reductase alpha subunit: hsd17b8 (117739597). Alternatively: Testosterone + NADP+ <=> Androstenedione + NADPH + H+ (R01838, EC 1.1.1.64). Catalysed by testosterone 17beta-dehydrogenase (NADP+): hsd17b3 (117735950).
5. Testosterone <=> Dihydrotestosterone. Dihydrotestosterone + NADP+ <=> Testosterone + NADPH + H+ (R02497, EC 1.3.1.22). Catalysed by 3-oxo-5-alpha-steroid 4-dehydrogenase 1: srd5a1 (117739529); 3-oxo-5-alpha-steroid 4-dehydrogenase 2: 117735667, srd5a2b (117744151); 3-oxo-5-alpha-steroid 4-dehydrogenase 3 / polyprenol reductase: srd5a3 (117729245).

Reaction sequence 59
1. 3-Phospho-D-glycerate <=> 3-Phosphonooxypyruvate. 3-Phospho-D-glycerate + NAD+ <=> 3-Phosphonooxypyruvate + NADH + H+ (R01513, EC 1.1.1.95). Catalysed by D-3-phosphoglycerate dehydrogenase / 2-oxoglutarate reductase: phgdh (117750854).
2. 3-Phosphonooxypyruvate <=> O-Phospho-L-serine. O-Phospho-L-serine + 2-Oxoglutarate <=> 3-Phosphonooxypyruvate + L-Glutamate (R04173, EC 2.6.1.52). Catalysed by phosphoserine aminotransferase: psat1 (117736858).
3. O-Phospho-L-serine <=> L-Serine. O-Phospho-L-serine + H2O <=> L-Serine + Orthophosphate (R00582, EC 3.1.3.3). Catalysed by phosphoserine phosphatase: psph (117741672).

Reaction sequence 60
1. L-Glutamate <=> 4-Aminobutanoate. L-Glutamate <=> 4-Aminobutanoate + CO2 (R00261, EC 4.1.1.15). Catalysed by glutamate decarboxylase: zgc:163121 (117745990), 117746785, gad2 (117749440), 117750248.
2. 4-Aminobutanoate <=> Succinate semialdehyde. 4-Aminobutanoate + 2-Oxoglutarate <=> Succinate semialdehyde + L-Glutamate (R01648, EC 2.6.1.19). Catalysed by 4-aminobutyrate aminotransferase / (S)-3-amino-2-methylpropionate transaminase: abat (117735678).
3. Succinate semialdehyde <=> Succinate. Succinate semialdehyde + NAD+ + H2O <=> Succinate + NADH + H+ (R00713, EC 1.2.1.24). Catalysed by succinate-semialdehyde dehydrogenase: aldh5a1 (117745565).

Reaction sequence 61
1. Dimethylallyl diphosphate + Isopentenyl diphosphate <=> Geranyl diphosphate. Dimethylallyl diphosphate + Isopentenyl diphosphate <=> Diphosphate + Geranyl diphosphate (R01658, EC 2.5.1.1). Catalysed by farnesyl diphosphate synthase: fdps (117745832); geranylgeranyl diphosphate synthase, type III: ggps1 (117744398).
2. Geranyl diphosphate + Isopentenyl diphosphate <=> trans,trans-Farnesyl diphosphate. Geranyl diphosphate + Isopentenyl diphosphate <=> Diphosphate + trans,trans-Farnesyl diphosphate (R02003, EC 2.5.1.10). Catalysed by farnesyl diphosphate synthase: fdps; geranylgeranyl diphosphate synthase, type III: ggps1.
3. trans,trans-Farnesyl diphosphate + Isopentenyl diphosphate <=> Geranylgeranyl diphosphate. trans,trans-Farnesyl diphosphate + Isopentenyl diphosphate <=> Diphosphate + Geranylgeranyl diphosphate (R02061, EC 2.5.1.29). Catalysed by geranylgeranyl diphosphate synthase, type III: ggps1.

Reaction sequence 62
1. 1D-myo-Inositol 1,3,4-trisphosphate <=> 1D-myo-Inositol 1,3,4,6-tetrakisphosphate. ATP + 1D-myo-Inositol 1,3,4-trisphosphate <=> ADP + 1D-myo-Inositol 1,3,4,6-tetrakisphosphate (R03429, EC 2.7.1.159). Catalysed by inositol-1,3,4-trisphosphate 5/6-kinase / inositol-tetrakisphosphate 1-kinase: 117741987, itpk1b (117751166).
2. 1D-myo-Inositol 1,3,4,6-tetrakisphosphate <=> 1D-myo-Inositol 1,3,4,5,6-pentakisphosphate. ATP + 1D-myo-Inositol 1,3,4,6-tetrakisphosphate <=> ADP + 1D-myo-Inositol 1,3,4,5,6-pentakisphosphate (R03478, EC 2.7.1.140). Catalysed by inositol-polyphosphate multikinase: ipmkb (117748994).
3. 1D-myo-Inositol 1,3,4,5,6-pentakisphosphate <=> Phytic acid. Phytic acid + ADP <=> 1D-myo-Inositol 1,3,4,5,6-pentakisphosphate + ATP (R05202, EC 2.7.1.158). Catalysed by inositol-pentakisphosphate 2-kinase: ippk (117731512).

Reaction sequence 63
1. (Gal)2 (GlcA)1 (Xyl)1 (Ser)1 <=> (Gal)2 (GalNAc)1 (GlcA)1 (Xyl)1 (Ser)1. UDP-N-acetyl-D-galactosamine + G00157 <=> UDP + G00158 (R05929, EC 2.4.1.174). Catalysed by chondroitin sulfate N-acetylgalactosaminyltransferase 1/2: 117736502, csgalnact1a (117740319), csgalnact2 (117743677).
2. (Gal)2 (GalNAc)1 (GlcA)1 (Xyl)1 (Ser)1 <=> (Gal)2 (GalNAc)1 (GlcA)2 (Xyl)1 (Ser)1. UDP-D-glucuronate + G00158 <=> UDP + G00159 (R05931, EC 2.4.1.226). Catalysed by chondroitin polymerizing factor: chpfa (117750615); chondroitin polymerizing factor 2: chpf2 (117749309); chondroitin sulfate synthase: chsy3 (117740474), chsy1 (117751286).
3. (Gal)2 (GalNAc)1 (GlcA)2 (Xyl)1 (Ser)1 <=> (Gal)2 (GalNAc)2 (GlcA)2 (Xyl)1 (Ser)1. UDP-N-acetyl-D-galactosamine + G00159 <=> UDP + G00160 (R05932, EC 2.4.1.175). Catalysed by chondroitin polymerizing factor: chpfa; chondroitin sulfate synthase: chsy3, chsy1.

Reaction sequence 64
1. (Gal)2 (GlcA)1 (Xyl)1 (Ser)1 <=> (Gal)2 (GlcA)1 (GlcNAc)1 (Xyl)1 (Ser)1. UDP-N-acetyl-D-glucosamine + G00157 <=> UDP + G00162 (R05930, EC 2.4.1.223). Catalysed by alpha-1,4-N-acetylglucosaminyltransferase EXTL2: extl2 (117745939); alpha-1,4-N-acetylglucosaminyltransferase EXTL3: extl3 (117727521).
2. (Gal)2 (GlcA)1 (GlcNAc)1 (Xyl)1 (Ser)1 <=> (Gal)2 (GlcA)2 (GlcNAc)1 (Xyl)1 (Ser)1. UDP-D-glucuronate + G00162 <=> UDP + G00163 (R05935, EC 2.4.1.225). Catalysed by glucuronyl/N-acetylglucosaminyl transferase EXT1: 117727284, ext1c (117738620), ext1b (117739586), 117745311; glucuronyl/N-acetylglucosaminyl transferase EXT2: ext2 (117725979).
3. (Gal)2 (GlcA)2 (GlcNAc)1 (Xyl)1 (Ser)1 <=> (Gal)2 (GlcA)2 (GlcNAc)2 (Xyl)1 (Ser)1. UDP-N-acetyl-D-glucosamine + G00163 <=> UDP + G00164 (R05936, EC 2.4.1.224). Catalysed by alpha-1,4-N-acetylglucosaminyltransferase EXTL3: extl3.

Reaction sequence 65
1. L-Arginine <=> Guanidinoacetate. L-Arginine + Glycine <=> L-Ornithine + Guanidinoacetate (R00565, EC 2.1.4.1). Catalysed by glycine amidinotransferase: gatm (117728147).
2. Guanidinoacetate <=> Creatine. S-Adenosyl-L-methionine + Guanidinoacetate <=> S-Adenosyl-L-homocysteine + Creatine (R01883, EC 2.1.1.2). Catalysed by guanidinoacetate N-methyltransferase: gamt (117729740).
3. Creatine <=> Phosphocreatine. ATP + Creatine <=> ADP + Phosphocreatine (R01881, EC 2.7.3.2). Catalysed by creatine kinase: ckbb (117727292), 117731830, 117736248, ckmt2a (117740348), ckba (117751201); creatine kinase M-type: zgc:172076 (117725331), ckmb (117741302), ckma (117742511).
4. Phosphocreatine <=> Creatinine. Phosphocreatine <=> Creatinine + Orthophosphate (R07420). Non-enzymatic.

Reaction sequence 66
1. L-Glutamate <=> L-Glutamyl 5-phosphate. ATP + L-Glutamate <=> ADP + L-Glutamyl 5-phosphate (R00239, EC 2.7.2.11). Catalysed by delta-1-pyrroline-5-carboxylate synthetase: 117744181, aldh18a1 (117748656).
2. L-Glutamyl 5-phosphate <=> L-Glutamate 5-semialdehyde. L-Glutamate 5-semialdehyde + Orthophosphate + NADP+ <=> L-Glutamyl 5-phosphate + NADPH + H+ (R03313, EC 1.2.1.41). Catalysed by delta-1-pyrroline-5-carboxylate synthetase: 117744181, aldh18a1.
3. L-Glutamate 5-semialdehyde <=> (S)-1-Pyrroline-5-carboxylate. L-Glutamate 5-semialdehyde <=> (S)-1-Pyrroline-5-carboxylate + H2O (R03314). Non-enzymatic.
4. (S)-1-Pyrroline-5-carboxylate <=> L-Proline. Reaction R01251 (pycr3, pycr1a, pycr1b), as in step 3 of reaction sequence 56.

Reaction sequence 67
1. Triacylglycerol <=> 1,2-Diacyl-sn-glycerol. Triacylglycerol + H2O <=> 1,2-Diacyl-sn-glycerol + Fatty acid (R02250, EC 3.1.1.3). Catalysed by bile salt-stimulated lipase: 117740524; patatin-like phospholipase domain-containing protein 3: pnpla3 (117726404); pancreatic lipase-related protein 1: 117744157; patatin-like phospholipase domain-containing protein 2: 117731956; hepatic triacylglycerol lipase: lipca (117747937); endothelial lipase: lipg (117736561).
2. 1,2-Diacyl-sn-glycerol <=> 1-Acylglycerol. 1,2-Diacyl-sn-glycerol + H2O <=> 1-Acylglycerol + Fatty acid (R02687, EC 3.1.1.3). Catalysed by bile salt-stimulated lipase: 117740524; patatin-like phospholipase domain-containing protein 3: pnpla3; pancreatic lipase-related protein 1: 117744157; patatin-like phospholipase domain-containing protein 2: 117731956; hepatic triacylglycerol lipase: lipca; endothelial lipase: lipg.
3. 1-Acylglycerol <=> Glycerol. 1-Acylglycerol + H2O <=> Glycerol + Fatty acid (R01351, EC 3.1.1.23). Catalysed by acylglycerol lipase: mgll (117733796); abhydrolase domain-containing protein 16A: abhd16a (117745451).

Reaction sequence 68
1. Propanoyl-CoA <=> (S)-Methylmalonyl-CoA. ATP + Propanoyl-CoA + HCO3- <=> ADP + Orthophosphate + (S)-Methylmalonyl-CoA (R01859, EC 6.4.1.3). Catalysed by propionyl-CoA carboxylase alpha subunit: pcca (117743672); propionyl-CoA carboxylase beta subunit: pccb (117751111).
2. (S)-Methylmalonyl-CoA <=> (R)-Methylmalonyl-CoA. (R)-Methylmalonyl-CoA <=> (S)-Methylmalonyl-CoA (R02765, EC 5.1.99.1). Catalysed by methylmalonyl-CoA/ethylmalonyl-CoA epimerase: mcee (117727408).
3. (R)-Methylmalonyl-CoA <=> Succinyl-CoA (R00833, EC 5.4.99.2). Catalysed by methylmalonyl-CoA mutase: mut (117727563).

Reaction sequence 69
1. alpha-D-Glucose <=> alpha-D-Glucose 6-phosphate. Reaction R01786 (117732476, hk2, 117743134, 117747706, 117747721, 117736413), as in step 1 of reaction sequence 6.
2. alpha-D-Glucose 6-phosphate <=> D-Glucose 1-phosphate. D-Glucose 1-phosphate <=> alpha-D-Glucose 6-phosphate (R00959, EC 5.4.2.2). Catalysed by phosphoglucomutase: pgm1 (117729549), 117746617; phosphoglucomutase / phosphopentomutase: pgm2 (117735710).
3. D-Glucose 1-phosphate <=> UDP-glucose. UTP + D-Glucose 1-phosphate <=> Diphosphate + UDP-glucose (R00289, EC 2.7.7.9). Catalysed by UTP--glucose-1-phosphate uridylyltransferase: 117732822, ugp2b (117743763).

Reaction sequence 70
1. Choline <=> Betaine aldehyde. Choline + Acceptor <=> Betaine aldehyde + Reduced acceptor (R01025, EC 1.1.99.1). Catalysed by choline dehydrogenase: chdh (117733353).
2. Betaine aldehyde <=> Betaine. Betaine aldehyde + NAD+ + H2O <=> Betaine + NADH + 2 H+ (R02565, EC 1.2.1.8). Catalysed by aldehyde dehydrogenase family 7 member A1: aldh7a1. Alternatively: Betaine aldehyde + NADP+ + H2O <=> Betaine + NADPH + 2 H+ (R02566, EC 1.2.1.8). Catalysed by aldehyde dehydrogenase family 7 member A1: aldh7a1.

Reaction sequence 71
1. Lactosylceramide <=> GM3. CMP-N-acetylneuraminate + Lactosylceramide <=> CMP + GM3 (R05937, EC 2.4.3.9). Catalysed by lactosylceramide alpha-2,3-sialyltransferase (sialyltransferase 9): st3gal5 (117737216).
2. GM3 <=> GD3. CMP-N-acetylneuraminate + GM3 <=> CMP + GD3 (R05940, EC 2.4.3.8). Catalysed by alpha-N-acetylneuraminate alpha-2,8-sialyltransferase (sialyltransferase 8A): st8sia1 (117726120).
3. GD3 <=> GT3. CMP-N-acetylneuraminate + GD3 <=> CMP + GT3 (R05947, EC 2.4.3.8). Catalysed by alpha-N-acetyl-neuraminate alpha-2,8-sialyltransferase (sialyltransferase 8E): st8sia5 (117740993); alpha-N-acetylneuraminate alpha-2,8-sialyltransferase (sialyltransferase 8A): st8sia1.

Reaction sequence 72
1. Choline <=> Choline phosphate. ATP + Choline <=> ADP + Choline phosphate (R01021, EC 2.7.1.32). Catalysed by choline/ethanolamine kinase: chka (117731726), chkb (117732716).
2. Choline phosphate <=> CDP-choline. CTP + Choline phosphate <=> Diphosphate + CDP-choline (R01890, EC 2.7.7.15). Catalysed by choline-phosphate cytidylyltransferase: 117743147, pcyt1aa (117746607), pcyt1ba (117749439).
3. CDP-choline <=> Phosphatidylcholine. CDP-choline + 1,2-Diacyl-sn-glycerol <=> CMP + Phosphatidylcholine (R01321, EC 2.7.8.2). Catalysed by diacylglycerol cholinephosphotransferase: chpt1 (117725918); choline/ethanolamine phosphotransferase: cept1b (117730935).

Reaction sequence 73
1. Phosphatidylethanolamine <=> Phosphatidyl-N-methylethanolamine. S-Adenosyl-L-methionine + Phosphatidylethanolamine <=> S-Adenosyl-L-homocysteine + Phosphatidyl-N-methylethanolamine (R02056, EC 2.1.1.17). Catalysed by phosphatidylethanolamine/phosphatidyl-N-methylethanolamine N-methyltransferase: pemt (117749210).
2. Phosphatidyl-N-methylethanolamine <=> Phosphatidyl-N-dimethylethanolamine. S-Adenosyl-L-methionine + Phosphatidyl-N-methylethanolamine <=> S-Adenosyl-L-homocysteine + Phosphatidyl-N-dimethylethanolamine (R03424, EC 2.1.1.71). Catalysed by phosphatidylethanolamine/phosphatidyl-N-methylethanolamine N-methyltransferase: pemt.
3. Phosphatidyl-N-dimethylethanolamine <=> Phosphatidylcholine. S-Adenosyl-L-methionine + Phosphatidyl-N-dimethylethanolamine <=> S-Adenosyl-L-homocysteine + Phosphatidylcholine (R01320, EC 2.1.1.71). Catalysed by phosphatidylethanolamine/phosphatidyl-N-methylethanolamine N-methyltransferase: pemt.

Reaction sequence 74
1. Ethanolamine <=> Ethanolamine phosphate. ATP + Ethanolamine <=> ADP + Ethanolamine phosphate (R01468, EC 2.7.1.82). Catalysed by ethanolamine kinase: etnk1 (117726442), etnk2 (117730821), zgc:113516 (117731953); choline/ethanolamine kinase: chka, chkb.
2. Ethanolamine phosphate <=> CDP-ethanolamine. CTP + Ethanolamine phosphate <=> Diphosphate + CDP-ethanolamine (R02038, EC 2.7.7.14). Catalysed by ethanolamine-phosphate cytidylyltransferase: pcyt2 (117734811), 117735142.
3. CDP-ethanolamine <=> Phosphatidylethanolamine. CDP-ethanolamine + 1,2-Diacyl-sn-glycerol <=> CMP + Phosphatidylethanolamine (R02057, EC 2.7.8.1). Catalysed by ethanolaminephosphotransferase: selenoi (117727674); choline/ethanolamine phosphotransferase: cept1b.

Reaction sequence 75 (genes listed for only part of it)
1. D-Glucose 1-phosphate <=> UDP-glucose. Reaction R00289 (117732822, ugp2b), as in step 3 of reaction sequence 69.
2. UDP-glucose <=> Amylose. UDP-glucose + Amylose <=> UDP + Amylose (R00292, EC 2.4.1.11). Catalysed by glycogen synthase: gys2 (117726209), gys1 (117734505); glycogenin: gyg2 (117745238), 117749326, gyg1a (117751123).
3. From the substrate of step 1: D-Glucose 1-phosphate <=> ADP-glucose. Reaction R00948. No gene is listed for this step.
4. ADP-glucose <=> Amylose. Reaction R02421. No gene is listed for this step.
5. Amylose <=> Starch (R02110, EC 2.4.1.18). Catalysed by 1,4-alpha-glucan branching enzyme: gbe1b (117741404).

Reaction sequence 76
1. Octanoyl-[acp] <=> [Glycine cleavage system H]-N6-octanoyl-L-lysine. Octanoyl-[acp] + Glycine cleavage system H <=> [Glycine cleavage system H]-N6-octanoyl-L-lysine + Acyl-carrier protein (R12428, EC 2.3.1.181). Catalysed by lipoyl(octanoyl) transferase 2: lipt2 (117741456).
2. [Glycine cleavage system H]-N6-octanoyl-L-lysine <=> Dihydrolipoylprotein. [Glycine cleavage system H]-N6-octanoyl-L-lysine + [Fe-S] cluster scaffold protein carrying a [4Fe-4S]2+ cluster + 2 S-Adenosyl-L-methionine + 2 Reduced [2Fe-2S] ferredoxin + 8 H+ <=> Dihydrolipoylprotein + [Fe-S] cluster scaffold protein + 2 Hydrogen sulfide + 4 Fe2+ + 2 L-Methionine + 2 5'-Deoxyadenosine + 2 Oxidized [2Fe-2S] ferredoxin (R12424, EC 2.8.1.8). Catalysed by lipoyl synthase: lias (117732199).
3. Dihydrolipoylprotein <=> Enzyme N6-(dihydrolipoyl)lysine. Dihydrolipoylprotein + Lipoyl-carrier protein E2 <=> Glycine cleavage system H + Enzyme N6-(dihydrolipoyl)lysine (R12432, EC 2.3.1.204). Catalysed by lipoyltransferase 1: lipt1 (117741941).

Reaction sequence 77
1. Betaine <=> N,N-Dimethylglycine. Betaine + L-Homocysteine <=> N,N-Dimethylglycine + L-Methionine (R02821, EC 2.1.1.5). Catalysed by betaine-homocysteine S-methyltransferase: bhmt (117740910).
2. N,N-Dimethylglycine <=> Sarcosine. N,N-Dimethylglycine + Tetrahydrofolate + Electron-transferring flavoprotein <=> Sarcosine + 5,10-Methylenetetrahydrofolate + Reduced electron-transferring flavoprotein (R01565, EC 1.5.8.4). Catalysed by dimethylglycine dehydrogenase: dmgdh (117740637).
3. Sarcosine <=> Glycine. Sarcosine + Tetrahydrofolate + Electron-transferring flavoprotein <=> Glycine + 5,10-Methylenetetrahydrofolate + Reduced electron-transferring flavoprotein (R00611, EC 1.5.8.3). Catalysed by sarcosine dehydrogenase: sardh (117740414).

Reaction sequence 78
1. D-Mannose <=> D-Mannose 6-phosphate. ATP + D-Mannose <=> ADP + D-Mannose 6-phosphate (R01326, EC 2.7.1.1). Catalysed by hexokinase: 117732476, hk2, 117743134, 117747706, 117747721.
2. D-Mannose 6-phosphate <=> D-Mannose 1-phosphate (R01818, EC 5.4.2.8). Catalysed by phosphomannomutase: pmm2 (117728671), pmm1 (117735176).
3. D-Mannose 1-phosphate <=> GDP-mannose. GTP + D-Mannose 1-phosphate <=> Diphosphate + GDP-mannose (R00885, EC 2.7.7.13). Catalysed by mannose-1-phosphate guanylyltransferase: gmppb (117731275), gmppaa (117750700).

Reaction sequence 79
1. N-Acylsphingosine <=> Glucosylceramide. UDP-glucose + N-Acylsphingosine <=> UDP + Glucosylceramide (R01497, EC 2.4.1.80). Catalysed by ceramide glucosyltransferase: ugcg (117740838).
2. Glucosylceramide <=> Lactosylceramide. Glucosylceramide + UDP-alpha-D-galactose <=> Lactosylceramide + UDP (R03354, EC 2.4.1.274). Catalysed by beta-1,4-galactosyltransferase 6: b4galt6 (117729291); beta-1,4-galactosyltransferase 5: b4galt5 (117733725).

Reaction sequence 80
1. L-Glutamate <=> gamma-L-Glutamyl-L-cysteine. ATP + L-Glutamate + L-Cysteine <=> ADP + Orthophosphate + gamma-L-Glutamyl-L-cysteine (R00894, EC 6.3.2.2). Catalysed by glutamate---cysteine ligase catalytic subunit: gclc (117744080); glutamate---cysteine ligase regulatory subunit: gclm (117729127).
2. gamma-L-Glutamyl-L-cysteine <=> Glutathione. ATP + gamma-L-Glutamyl-L-cysteine + Glycine <=> ADP + Orthophosphate + Glutathione (R00497, EC 6.3.2.3). Catalysed by glutathione synthase: gss (117733682).

Reaction sequence 81
1. 7-Dehydrocholesterol <=> Vitamin D3. 7-Dehydrocholesterol + hn <=> Vitamin D3 (R03311). Non-enzymatic.

Name of this pathway: Metabolic pathways - Cyclopterus lumpus (lumpfish)
KEGG pathway clum01100
